One subsystem of KBase model GCF_001278055.1, a genome-scale metabolic model of Desulfuromonas soudanensis: 6 reactions and 7 genes.
The model file names no subsystems; reactions are grouped by the subsystem or pathway that their identifiers have in BiGG, VMH, KEGG or MetaCyc, so a group may be only a fragment of its pathway.

reaction | equation | compartment | EC | gene rule | PMID
dTTP:alpha-D-glucose-1-phosphate thymidylyltransferase | Glucose-1-phosphate + TTP <-> PPi + dTDPglucose | cytosol | 2.7.7.24 | DSOUD_RS08245 and DSOUD_RS17380 | -
dTDPglucose 4,6-hydro-lyase | dTDPglucose -> H2O + dTDP-4-oxo-6-deoxy-D-glucose | cytosol | 4.2.1.46 | DSOUD_RS08235 | -
dTDP-4-dehydro-6-deoxy-D-glucose 3,5-epimerase | dTDP-4-oxo-6-deoxy-D-glucose <-> dTDP-4-oxo-L-rhamnose | cytosol | 5.1.3.13 | DSOUD_RS08250 | -
dTDP-6-deoxy-L-mannose:NADP+ 4-oxidoreductase | NADP + dTDP-rhamnose <-> NADPH + H+ + dTDP-4-oxo-L-rhamnose | cytosol | 1.1.1.133 | DSOUD_RS08240 | -
1D-myo-Inositol 3-phosphate phosphohydrolase | H2O + Inositol 3-phosphate -> Phosphate + L-Inositol | cytosol | 3.1.3.25 | DSOUD_RS07195 | -
ATP:D-glucose 6-phosphotransferase | ATP + D-Glucose <-> ADP + H+ + D-glucose-6-phosphate | cytosol | 2.7.1.1, 2.7.1.2 | DSOUD_RS10055 | -

Subsystem: Streptomycin biosynthesis